HS (PaulineGHG/aucomana): vanchrobactin biosynthesis
Organism: an organism or community that the file does not name
3 reactions and 4 genes.

reaction | equation | compartment | EC | gene rule | PMID
DHBAMPLIG-RXN: enterobactin synthetase | ATP + 2,3-dihydroxybenzoate + H+ -> (2,3-dihydroxybenzoyl)adenylate + diphosphate | cytosol | - | (CP000802_1_0635) or (CP000802_1_0644) or (CP000802_1_0630) or (CP000802_1_0645) | -
RXN-19446 | (2,3-dihydroxybenzoyl)adenylate + an aryl-carrier protein -> a 2,3-dihydroxybenzoyl-[aryl-carrier protein] + AMP + H+ | cytosol | - | CP000802_1_0644 | -
ENTF-RXN: enterobactin synthetase | L-serine + ATP + H+ -> (L-seryl)adenylate + diphosphate | cytosol | - | (CP000802_1_0635) or (CP000802_1_0630) or (CP000802_1_0645) or (CP000802_1_0644) | -